Cardiolipin Biosynthesis CL(10:0/18:0/22:1(9Z)/22:1(9Z)) (SMP0004891, PW005689)

Organism: Saccharomyces cerevisiae
Category: Metabolic

Description
The biosynthesis of cardiolipin (CL) begins in the endoplasmic reticulum. Glycerone phosphate interacts with an NADPH resulting in the release of NADP and glycerol 3-phosphate. Glycerol 3-phosphate reacts with glycerol-3-phosphate O-acyltransferase resulting in the release of 1-acyl-sn-glycerol 3-phosphate (lysophosphatidic acid or LysoPA). The resulting compound reacts with an acyl-CoA via lysophosphatidate acyltransferase, resulting in the release of a phosphatidic acid (PA or 1,2-diacyl-sn-glycerol 3-phosphate). Phosphatidic acid is transported to the mitochondrial outer membrane. Once in, it gets transported into the mitochondrial inner membrane. The phosphatidic acid reacts with cytidine triphosphate through a phosphatidate cytidyltransferase resulting in the release of a CDP-diacylglycerol (CDP-DG). The resulting compound reacts with a glycerol 3-phosphate through a CDP-diacylglycerol-glycerol-3-phosphate 3-phosphatidyltransferase resulting in the release of cytidine monophosphate and phosphatidylglycerophosphate (PGP). PGP reacts with phosphatidylglycerophosphatase GEP4 resulting in the release of phosphatidylglycerol (PG). PG reacts with a CDP-DG through a cardiolipin synthase resulting in the release of CL and cytidine monophosphate. Cardiolipin remodelling begins with the removal of an acyl chain to form 1-monolysocardiolipin (1-MLCL) via the lipase Cld1p. This is followed by the enzyme Taz1p transferring an acyl chain from a phospholipid (e.g. phosphatidylcholine) to reform cardiolipin.

Proteins
Glycerol-3-phosphate O-acyltransferase 2 (GPT2, P36148); Glycerol-3-phosphate O-acyltransferase 1 (SCT1, P32784); acyl-CoA:lyso-phospholipid acyltransferase (ALE1, Q08548); Probable 1-acyl-sn-glycerol-3-phosphate acyltransferase (SLC1, P33333); Lipase 4 (TGL4, P36165); Lysophosphatidic acid:oleoyl-CoA acyltransferase 1 (LOA1, Q06508); Lipase 5 (TGL5, Q12043); CDP-diacylglycerol--glycerol-3-phosphate 3-phosphatidyltransferase (PGS1, P25578); Phosphatidate cytidylyltransferase, mitochondrial (TAM41, P53230); Phosphatidylglycerophosphatase GEP4, mitochondrial (GEP4, P38812); Protein UPS1, mitochondrial (UPS1, Q05776); Mitochondrial distribution and morphology protein 34 (MDM34, P53083); Phosphatidate cytidylyltransferase (CDS1, P38221); Mitochondrial distribution and morphology protein 35 (MDM35, O60200); Maintenance of mitochondrial morphology protein 1 (MMM1, P41800); Mitochondrial distribution and morphology protein 10 (MDM10, P18409); Mitochondrial distribution and morphology protein 12 (MDM12, Q92328); Cardiolipin synthase (CMP-forming) (CRD1, Q07560); lipase Cldp1 (CENPK1137D_3078, N1P9W4); transacylase Taz1p (CENPK1137D_1833, N1NWI7)

Metabolites
(2E)-Hexadecenoyl-CoA; 1-MLCL(0:0/16:0/16:0/16:0); 1-palmitoylglycerol 3-phosphate; 2-MLCL(16:0/16:0/16:0/0:0); CDP-DG(10:0/18:0); CDP-DG(22:1(9Z)/22:1(9Z)); CL(10:0/18:0/22:1(9Z)/22:1(9Z)); Coenzyme A; Cytidine monophosphate; Cytidine triphosphate; Glycerol 3-phosphate; Glycerone phosphate; Hydrogen Ion; NADP; NADPH; PA(10:0/18:0); PG(16:0/16:0); PGP(16:0/16:0); Palmityl-CoA; Phosphate; Pyrophosphate; Water

Reactions
1. Hydrogen Ion + Glycerone phosphate + NADPH => NADP + Glycerol 3-phosphate
2. (2E)-Hexadecenoyl-CoA + Glycerol 3-phosphate => Coenzyme A + 1-palmitoylglycerol 3-phosphate; catalysed by Glycerol-3-phosphate O-acyltransferase (GPT2, SCT1)
3. Palmityl-CoA + 1-palmitoylglycerol 3-phosphate => Coenzyme A + PA(10:0/18:0); catalysed by oleoyl-CoA: lysophosphatidate acyltransferase (LOA1, ALE1, TGL4, SLC1, TGL5)
4. Transport: PA(10:0/18:0) [Mitochondrial Outer Membrane] => PA(10:0/18:0) [Inner Membrane]; transporter: Ups1/Mdm35p heterodimer (UPS1, MDM35)
5. Transport: PA(10:0/18:0) [Endoplasmic Reticulum] => PA(10:0/18:0) [Mitochondrial Outer Membrane]; transporter: ERMES COMPLEX (MMM1, MDM12, MDM10, MDM34)
6. Cytidine triphosphate + Hydrogen Ion + PA(10:0/18:0) => CDP-DG(10:0/18:0) + Pyrophosphate; catalysed by Phosphatidate cytidylyltransferase (CDS1, TAM41); EC 2.7.7.41
7. CDP-DG(10:0/18:0) + Glycerol 3-phosphate => Cytidine monophosphate + PGP(16:0/16:0) + Hydrogen Ion; catalysed by CDP-diacylglycerol--glycerol-3-phosphate 3-phosphatidyltransferase (PGS1); EC 2.7.8.5
8. Water + PGP(16:0/16:0) => PG(16:0/16:0) + Phosphate; catalysed by Phosphatidylglycerophosphatase GEP4, mitochondrial (GEP4); EC 3.1.3.27
9. PG(16:0/16:0) + CDP-DG(22:1(9Z)/22:1(9Z)) => Cytidine monophosphate + Hydrogen Ion + CL(10:0/18:0/22:1(9Z)/22:1(9Z)); catalysed by Cardiolipin synthase (CMP-forming) (CRD1); EC 2.7.8.41
10. CL(10:0/18:0/22:1(9Z)/22:1(9Z)) => CL(10:0/18:0/22:1(9Z)/22:1(9Z)) (the change is not specified)
11. CL(10:0/18:0/22:1(9Z)/22:1(9Z)) => 1-MLCL(0:0/16:0/16:0/16:0); catalysed by lipase Cldp1 (CENPK1137D_3078)
12. 1-MLCL(0:0/16:0/16:0/16:0) => 2-MLCL(16:0/16:0/16:0/0:0)
13. 2-MLCL(16:0/16:0/16:0/0:0) => 2-MLCL(16:0/16:0/16:0/0:0) (the change is not specified)
14. 2-MLCL(16:0/16:0/16:0/0:0) => CL(10:0/18:0/22:1(9Z)/22:1(9Z)); catalysed by transacylase Taz1p (CENPK1137D_1833)